2-oxoisovalerate decarboxylation to isobutanoyl-CoA in an organism or community that the file does not name
Subsystem of filtered-Reactions.tbl (DriesClose/Validation-PaRMMoSaHN), a genome-scale metabolic model of an organism or community that the file does not name. It holds 21 reactions and 5 genes.

1. pyruvate:NAD+ 2-oxidoreductase (CoA-acetylating), EC 1.8.1.4, 1.6.4.3
   Pyruvate + NAD + CoA => CO2 + NADH + Acetyl-CoA  (cytosol)
   Genes: (EABAIN_00235 and EABAIN_00240) or EABAIN_00225 or EABAIN_00230 or EABAIN_11385
   KEGG R00209; MetaNetX MNXR102425

2. glycine synthase, EC 1.8.1.4, 1.6.4.3
   NAD + Glycine + Tetrahydrofolate => CO2 + NADH + NH3 + 5-10-Methylenetetrahydrofolate  (cytosol)
   Genes: EABAIN_00225 or EABAIN_11385
   KEGG R01221; MetaNetX MNXR100330

3. Dihydrolipoamide:NAD+ oxidoreductase, EC 1.8.1.4, 1.6.4.3
   NAD + Dihydrolipoamide <=> H+ + NADH + Lipoamide  (cytosol)
   Genes: EABAIN_00225 or EABAIN_11385
   KEGG R01698; MetaNetX MNXR100066

4. 3-methyl-2-oxobutanoate:[dihydrolipoyllysine-residue (2-methylpropanoyl)transferase] lipoyllysine 2-oxidoreductase (decarboxylating, acceptor-2-methylpropanoylating), EC 1.2.4.4, 1.2.4.3
   H+ + 3-Methyl-2-oxobutanoate + Lipoamide => CO2 + S-(2-Methylpropionyl)-dihydrolipoamide  (cytosol)
   Genes: EABAIN_00235 and EABAIN_00240

5. 2-methylpropanoyl-CoA:enzyme N6-(dihydrolipoyl)lysine S-(2-methylpropanoyl)transferase, EC 2.3.1.168
   Isobutyryl-CoA + Dihydrolipoamide <=> CoA + S-(2-Methylpropionyl)-dihydrolipoamide  (cytosol)
   Genes: EABAIN_00230

6. rxn07431, EC 1.2.4.4, 1.2.4.3
   Lipoamide + 2-Methyl-1-hydroxypropyl-TPP <=> TPP + S-(2-Methylpropionyl)-dihydrolipoamide  (cytosol)
   Genes: EABAIN_00235 and EABAIN_00240

7. rxn07430, EC 1.2.4.4, 1.2.4.3
   H+ + TPP + 3-Methyl-2-oxobutanoate => CO2 + 2-Methyl-1-hydroxypropyl-TPP  (cytosol)
   Genes: EABAIN_00235 and EABAIN_00240
   KEGG R07599; MetaNetX MNXR101693

8. rxn07432, EC 1.2.4.4, 1.2.4.3
   H+ + TPP + 4MOP => CO2 + 3-Methyl-1-hydroxybutyl-TPP  (cytosol)
   Genes: EABAIN_00235 and EABAIN_00240
   KEGG R07601; MetaNetX MNXR101698

9. rxn07433, EC 1.2.4.4, 1.2.4.3
   Lipoamide + 3-Methyl-1-hydroxybutyl-TPP <=> TPP + S-(3-Methylbutanoyl)-dihydrolipoamide-E  (cytosol)
   Genes: EABAIN_00235 and EABAIN_00240

10. rxn07434, EC 1.2.4.4, 1.2.4.3
   H+ + TPP + 3MOP => CO2 + 2-Methyl-1-hydroxybutyl-TPP  (cytosol)
   Genes: EABAIN_00235 and EABAIN_00240
   KEGG R07603; MetaNetX MNXR101697

11. rxn07435, EC 1.2.4.4, 1.2.4.3
   Lipoamide + 2-Methyl-1-hydroxybutyl-TPP <=> TPP + S-(2-Methylbutanoyl)-dihydrolipoamide-E  (cytosol)
   Genes: EABAIN_00235 and EABAIN_00240

12. (S)-2-methylbutanoyl-CoA:enzyme N6-(dihydrolipoyl)lysine S-(2-methylbutanoyl)transferase, EC 2.3.1.168
   Dihydrolipoamide + 2-Methylbutyryl-CoA <=> CoA + S-(2-Methylbutanoyl)-dihydrolipoamide-E  (cytosol)
   Genes: EABAIN_00230

13. 3-methylbutanoyl-CoA:enzyme N6-(dihydrolipoyl)lysine S-(3-methylbutanoyl)transferase, EC 2.3.1.168
   Isovaleryl-CoA + Dihydrolipoamide <=> CoA + S-(3-Methylbutanoyl)-dihydrolipoamide-E  (cytosol)
   Genes: EABAIN_00230

14. 4-methyl-2-oxopentanoate:[dihydrolipoyllysine-residue (2-methylpropanoyl)transferase] lipoyllysine 2-oxidoreductase (decarboxylating, acceptor-2-methylpropanoylating), EC 1.2.4.4, 1.2.4.3
   H+ + 4MOP + Lipoamide => CO2 + S-(3-Methylbutanoyl)-dihydrolipoamide-E  (cytosol)
   Genes: EABAIN_00235 and EABAIN_00240

15. (S)-3-Methyl-2-oxopentanoate:[dihydrolipoyllysine-residue (2-methylpropanoyl)transferase] lipoyllysine 2-oxidoreductase (decarboxylating, acceptor-2-methylpropanoylating), EC 1.2.4.4, 1.2.4.3
   H+ + Lipoamide + 3MOP => CO2 + S-(2-Methylbutanoyl)-dihydrolipoamide-E  (cytosol)
   Genes: EABAIN_00235 and EABAIN_00240

16. 2-oxoadipate dehydrogenase complex, EC 1.8.1.4, 1.6.4.3
   H+ + NAD + CoA + 2-Oxoadipate => CO2 + NADH + Glutaryl-CoA  (cytosol)
   Genes: EABAIN_00225 or EABAIN_00230 or EABAIN_11385
   KEGG R01933; MetaNetX MNXR94818

17. branched chain alpha-keto acid dehydrogenase E2 subunit (din3), EC 2.3.1.168
   Dihydrolipoamide + 2-Methylbutyryl-CoA <=> CoA + S-(2-Methylbutanoyl)-dihydrolipoamide  (cytosol)
   Genes: EABAIN_00230

18. branched chain alpha-keto acid dehydrogenase E2 subunit (din3), EC 2.3.1.168
   Isovaleryl-CoA + Dihydrolipoamide <=> CoA + S-(3-Methylbutanoyl)-dihydrolipoamide  (cytosol)
   Genes: EABAIN_00230

19. dihydrolipoylprotein:NAD+ oxidoreductase, EC 1.8.1.4, 1.6.4.3
   NAD + Dihydrolipolprotein <=> H+ + NADH + Lipoylprotein  (cytosol)
   Genes: EABAIN_00225 or EABAIN_11385
   KEGG R03815; MetaNetX MNXR100069

20. 2-Oxoglutarate dehydrogenase complex, EC 1.8.1.4, 1.6.4.3
   NAD + 2-Oxoglutarate + CoA => CO2 + NADH + Succinyl-CoA  (cytosol)
   Genes: EABAIN_00225 or EABAIN_00230 or EABAIN_11385
   KEGG R08549; MetaNetX MNXR95655

21. enzyme N6-(dihydrolipoyl)lysine:NAD+ oxidoreductase, EC 1.8.1.4, 1.6.4.3
   NAD + Dihydrolipoamide-E <=> H+ + NADH + Enzyme N6-(lipoyl)lysine  (cytosol)
   Genes: EABAIN_00225 or EABAIN_11385